# Steroid biosynthesis - Calothrix sp. PCC 7507
KEGG pathway calo00100
Organism: Calothrix sp. PCC 7507 (Prokaryotes > Bacteria > Cyanobacteriota > Calothrix)
The steps and any description are KEGG's general ones. This genome's genes are matched to them by orthology.
Class: Metabolism > Lipid metabolism

Reactions:
trans,trans-Farnesyl diphosphate => Presqualene diphosphate. 2 trans,trans-Farnesyl diphosphate <=> Diphosphate + Presqualene diphosphate (R00702, EC 2.5.1.21). Catalysed by farnesyl-diphosphate farnesyltransferase: Cal7507_4175.
Presqualene diphosphate => Squalene. Presqualene diphosphate + NADPH + H+ <=> Diphosphate + Squalene + NADP+ (R02872, EC 2.5.1.21). Catalysed by farnesyl-diphosphate farnesyltransferase: Cal7507_4175.

Compounds on the reference map, across all species:
Cholesterol; trans,trans-Farnesyl diphosphate; Squalene; (S)-2,3-Epoxysqualene; 7-Dehydrocholesterol; Lathosterol; Calcidiol; Calcitriol; Ergosterol; Lanosterol; beta-Sitosterol; Campesterol; Desmosterol; Cycloartenol; Obtusifoliol; Cycloeucalenol; Cholesterol ester; Presqualene diphosphate; 5alpha-Cholest-8-en-3beta-ol; Fecosterol; 4alpha-Methylzymosterol; 7-Dehydrodesmosterol; 14-Demethyllanosterol; 24,25-Dihydrolanosterol; Zymosterol; 5alpha-Cholesta-7,24-dien-3beta-ol; Ergosta-5,7,22,24(28)-tetraen-3beta-ol; Vitamin D2; Stigmasterol; Vitamin D3; Secalciferol; Brassicasterol; Isofucosterol; 24-Methylidenecycloartanol; 4,4-Dimethyl-5alpha-cholesta-8,14,24-trien-3beta-ol; 4alpha-Methyl-5alpha-ergosta-8,14,24(28)-trien-3beta-ol; 24-Methylenelophenol; 24-Ethylidenelophenol; 4alpha-Methylfecosterol; Episterol; 5-Dehydroepisterol; 24-Methylenecholesterol; Delta7-Avenasterol; 5-Dehydroavenasterol; 4alpha-Methylzymosterol-4-carboxylate; 3-Keto-4-methylzymosterol; 4,4-Dimethyl-5alpha-cholesta-8-en-3beta-ol; Calcitetrol; 24-epi-Campesterol; 4alpha-Carboxy-5alpha-cholesta-8,24-dien-3beta-ol; 3beta-Hydroxy-4beta,14alpha-dimethyl-9beta,19-cyclo-5alpha-ergost-24(24(1))-en-4alpha-carboxylate; 3beta-Hydroxyergosta-7,24(24(1))-dien-4alpha-carboxylate; 4alpha-Carboxy-stigmasta-7,24(24(1))-dien-3beta-ol; Cycloeucalenone; Episterone; Avenastenone; Zymosterone

Related pathways:
Terpenoid backbone biosynthesis
